(R)-cysteate degradation in Hyphomicrobium nitrativorans
Subsystem of Hyphomicrobium-nitrativorans (paromita98/RECONSTRUCTION-OF-GENOME-SCALE-METABOLIC-MODEL), a genome-scale metabolic model of Hyphomicrobium nitrativorans. It holds 7 reactions and 4 genes.

1. L-Aspartate:2-oxoglutarate aminotransferase, EC 2.6.1.1
   2-Oxoglutarate + L-Aspartate <-> L-Glutamate + Oxaloacetate  (cytosol)
   Genes: NC_022997_1_1912872_1914077

2. L-Phenylalanine:2-oxoglutarate aminotransferase, EC 2.6.1.1, 2.6.1.57, 2.6.1.27
   2-Oxoglutarate + L-Phenylalanine <-> L-Glutamate + Phenylpyruvate  (cytosol)
   Genes: NC_022997_1_1834355_1835497 or NC_022997_1_1912872_1914077

3. L-Tyrosine:2-oxoglutarate aminotransferase, EC 2.6.1.1
   2-Oxoglutarate + L-Tyrosine <-> L-Glutamate + p-hydroxyphenylpyruvate  (cytosol)
   Genes: NC_022997_1_1834355_1835497 or NC_022997_1_1912872_1914077

4. L-Cysteine:2-oxoglutarate aminotransferase, EC 2.6.1.3
   2-Oxoglutarate + L-Cysteine <-> L-Glutamate + Mercaptopyruvate  (cytosol)
   Genes: NC_022997_1_1912872_1914077 or NC_022997_1_3286014_3287189 or NC_022997_1_683362_682187

5. L-Cysteate:2-oxoglutarate aminotransferase, EC 2.6.1.1
   2-Oxoglutarate + L-Cysteate <-> L-Glutamate + 3-Sulfopyruvate  (cytosol)
   Genes: NC_022997_1_1912872_1914077

6. 3-Sulfino-L-alanine:2-oxoglutarate aminotransferase, EC 2.6.1.1
   2-Oxoglutarate + 3-Sulfinoalanine <-> L-Glutamate + 3-Sulfinopyruvate  (cytosol)
   Genes: NC_022997_1_1912872_1914077

7. L-erythro-4-Hydroxyglutamate:2-oxoglutarate aminotransferase, EC 2.6.1.1
   2-Oxoglutarate + (2S,4R)-2-amino-4-hydroxypentanedioate <-> L-Glutamate + (2R)-2-hydroxy-4-oxopentanedioate  (cytosol)
   Genes: NC_022997_1_1912872_1914077

Genes: NC_022997_1_1912872_1914077, NC_022997_1_1834355_1835497, NC_022997_1_3286014_3287189, NC_022997_1_683362_682187